One subsystem of Path2Models BMID000000140312, a genome-scale metabolic model of Brachyspira hyodysenteriae (strain ATCC 49526 / WA1): 1 reaction and 1 gene.
The model assigns no subsystems; reactions are grouped by the KEGG pathway of their KEGG reaction, so a group may be only a fragment of its pathway. Arrows are two-way because the pipeline did not curate directions.

reaction | equation | compartment | EC | gene rule | PMID
farnesyl-diphosphate:farnesyl-diphosphate farnesyltransferase | 2 Farnesyl diphosphate <=> diphosphate(3-) + presqualene diphosphate | intracellular | 2.5.1.-, 2.5.1.103, 2.5.1.21, 2.5.1.96 | BHWA1_01292 | -

Subsystem: Carotenoid biosynthesis